A KEGG organism pathway
Organism: Streptomyces sp. ICC1 (Prokaryotes > Bacteria > Actinomycetota > Streptomyces)
Derived from the reference map by orthology, which does not show that the pathway is active here.
Only part of this genome's gene assignments is listed here.

[Reactions]
  cis-beta-D-Glucosyl-2-hydroxycinnamate => cis-2-Hydroxycinnamate. cis-beta-D-Glucosyl-2-hydroxycinnamate + H2O <=> cis-2-Hydroxycinnamate + D-Glucose (R04998, EC 3.2.1.21). Catalysed by beta-glucosidase: DRB96_00710; beta-glucosidase: DRB96_28315.

Name of this pathway: Biosynthesis of various plant secondary metabolites - Streptomyces sp. ICC1
KEGG pathway stii00999
Class: Metabolism > Biosynthesis of other secondary metabolites
